Organism: Escherichia coli DORA_B_14
Category: Metabolite Pathway / Metabolic

Description
Phospholipids are membrane components in E. coli. The major phospholipids of E. coli are phosphatidylethanolamine, phosphatidylglycerol, and cardiolipin. All phospholipids contain sn-glycerol-3-phosphate esterified with fatty acids at the sn-1 and sn-2 positions. The reaction starts from a glycerone phosphate (dihydroxyacetone phosphate) produced in glycolysis. The glycerone phosphate is transformed into an sn-glycerol 3-phosphate (glycerol 3 phosphate) by NADPH-driven glycerol-3-phosphate dehydrogenase. sn-Glycerol 3-phosphate is transformed to a 1-acyl-sn-glycerol 3-phosphate (lysophosphatidic acid). This can be achieved by an sn-glycerol-3-phosphate acyltransferase that interacts either with a long-chain acyl-CoA or with an acyl-[acp]. The 1-acyl-sn-glycerol 3-phosphate is transformed into a 1,2-diacyl-sn-glycerol 3-phosphate (phosphatidic acid) through a 1-acylglycerol-3-phosphate O-acyltransferase. This compound is then converted into a CPD-diacylglycerol through a CTP phosphatidate cytididyltransferase. CPD-diacylglycerol can be transformed either into an L-1-phosphatidylserine or an L-1-phosphatidylglycerol-phosphate through a phosphatidylserine synthase or a phosphatidylglycerophosphate synthase, respectively. The L-1-phosphatidylserine transforms into L-1-phosphatidylethanolamine through a phosphatidylserine decarboxylase. On the other hand, L-1-phosphatidylglycerol-phosphate gets transformed into an L-1-phosphatidyl-glycerol through a phosphatidylglycerophosphatase. These 2 products combine to produce a cardiolipin and an ethanolamine. The L-1 phosphatidyl-glycerol can also interact with cardiolipin synthase resulting in a glycerol and a cardiolipin.

References
PMID 8041620, PMID 9278503, PMID 16738553, PMID 10074094, PMID 6251087, PMID 6997313, PMID 1557036, PMID 2995358, PMID 2002065, PMID 9205837, PMID 3042771, PMID 7610040, PMID 3003065, PMID 8195097, PMID 9097040, PMID 2846511, PMID 8940025

Pathway: Cardiolipin Biosynthesis CL(15:0/19:iso/15:0/19:iso) (SMP0671612)